O_786 (SysBioChalmers/EnzymeConstrained_humanModels): Formation and hydrolysis of cholesterol esters
Organism: Homo sapiens
132 reactions and 2 genes.

1. HMR_3540, EC 3.1.1.13
   cholesterol-ester-myrist + H2O => cholesterol + H+ + myristic acid  (lysosome)
   Genes: LIPA

2. HMR_3545, EC 3.1.1.13
   cholesterol-ester-palm + H2O => cholesterol + H+ + palmitate  (lysosome)
   Genes: LIPA
   Evidence: PMID 11230747, 8112342

3. HMR_3547, EC 3.1.1.13
   cholesterol-ester-palmn + H2O => cholesterol + H+ + palmitolate  (lysosome)
   Genes: LIPA

4. HMR_3551, EC 3.1.1.13
   cholesterol-ester-stea + H2O => cholesterol + H+ + stearate  (lysosome)
   Genes: LIPA
   Evidence: PMID 11230747, 8112342

5. HMR_3552, EC 3.1.1.13
   cholesterol-ester-ol + H2O => cholesterol + H+ + oleate  (lysosome)
   Genes: LIPA
   Evidence: PMID 11230747, 8112342

6. HMR_3554, EC 3.1.1.13
   cholesterol-ester-cis-vac + H2O => cholesterol + cis-vaccenic acid + H+  (lysosome)
   Genes: LIPA

7. HMR_3574, EC 3.1.1.13
   cholesterol-ester-linolen + H2O => cholesterol + H+ + linolenate  (lysosome)
   Genes: LIPA

8. HMR_3575, EC 3.1.1.13
   cholesterol-ester-6,9,12,15-octa + H2O => cholesterol + H+ + stearidonic acid  (lysosome)
   Genes: LIPA

9. HMR_3576, EC 3.1.1.13
   cholesterol-ester-8,11,14,17-eico + H2O => cholesterol + H+ + omega-3-arachidonic acid  (lysosome)
   Genes: LIPA

10. HMR_3577, EC 3.1.1.13
   cholesterol-ester-5,8,11,14,17-eico + H2O => cholesterol + EPA + H+  (lysosome)
   Genes: LIPA

11. HMR_3578, EC 3.1.1.13
   cholesterol-ester-7,10,13,16,19-docosa + H2O => cholesterol + DPA + H+  (lysosome)
   Genes: LIPA

12. HMR_3581, EC 3.1.1.13
   cholesterol-ester-4,7,10,13,16,19-doco + H2O => cholesterol + DHA + H+  (lysosome)
   Genes: LIPA

13. HMR_3586, EC 3.1.1.13
   cholesterol-ester-lin + H2O => cholesterol + H+ + linoleate  (lysosome)
   Genes: LIPA
   Evidence: PMID 11230747, 8112342

14. HMR_3587, EC 3.1.1.13
   cholesterol-ester-gamma-lin + H2O => cholesterol + gamma-linolenate + H+  (lysosome)
   Genes: LIPA

15. HMR_3588, EC 3.1.1.13
   cholesterol-ester-dihomo-gamma + H2O => cholesterol + dihomo-gamma-linolenate + H+  (lysosome)
   Genes: LIPA

16. HMR_3589, EC 3.1.1.13
   cholesterol-ester-arach + H2O => arachidonate + cholesterol + H+  (lysosome)
   Genes: LIPA
   Evidence: PMID 11230747, 8112342

17. HMR_3590, EC 3.1.1.13
   cholesterol-ester-7,10,13,16-docosa + H2O => adrenic acid + cholesterol + H+  (lysosome)
   Genes: LIPA

18. HMR_3593, EC 3.1.1.13
   cholesterol-ester-4,7,10,13,16-docosa + H2O => (4Z,7Z,10Z,13Z,16Z)-DPA + cholesterol + H+  (lysosome)
   Genes: LIPA

19. Acyl Coenzyme A:Cholesterol O-Acyltransferase (HMR_3625), EC 2.3.1.26
   cholesterol + lauroyl-CoA => cholesterol-ester-laur + CoA  (endoplasmic reticulum)
   Genes: SOAT1

20. Steryl-Ester Acylhydrolase (HMR_3684), EC 3.1.1.13
   cholesterol-ester-laur + H2O => cholesterol + H+ + lauric acid  (endoplasmic reticulum)
   Genes: LIPA

21. Acyl Coenzyme A:Cholesterol O-Acyltransferase (HMR_3626), EC 2.3.1.26
   cholesterol + tridecanoyl-CoA => cholesterol-ester-tridec + CoA  (endoplasmic reticulum)
   Genes: SOAT1

22. Steryl-Ester Acylhydrolase (HMR_3685), EC 3.1.1.13
   cholesterol-ester-tridec + H2O => cholesterol + H+ + tridecylic acid  (endoplasmic reticulum)
   Genes: LIPA

23. Acyl Coenzyme A:Cholesterol O-Acyltransferase (HMR_3627), EC 2.3.1.26
   cholesterol + myristoyl-CoA => cholesterol-ester-myrist + CoA  (endoplasmic reticulum)
   Genes: SOAT1

24. Steryl-Ester Acylhydrolase (HMR_3686), EC 3.1.1.13
   cholesterol-ester-myrist + H2O => cholesterol + H+ + myristic acid  (endoplasmic reticulum)
   Genes: LIPA

25. Acyl Coenzyme A:Cholesterol O-Acyltransferase (HMR_3628), EC 2.3.1.26
   (9E)-tetradecenoyl-CoA + cholesterol => cholesterol-ester-9-tetrade + CoA  (endoplasmic reticulum)
   Genes: SOAT1

26. Steryl-Ester Acylhydrolase (HMR_3687), EC 3.1.1.13
   cholesterol-ester-9-tetrade + H2O => (9E)-tetradecenoic acid + cholesterol + H+  (endoplasmic reticulum)
   Genes: LIPA

27. Acyl Coenzyme A:Cholesterol O-Acyltransferase (HMR_3629), EC 2.3.1.26
   (7Z)-tetradecenoyl-CoA + cholesterol => cholesterol-ester-7-tetrade + CoA  (endoplasmic reticulum)
   Genes: SOAT1

28. Steryl-Ester Acylhydrolase (HMR_3688), EC 3.1.1.13
   cholesterol-ester-7-tetrade + H2O => (7Z)-tetradecenoic acid + cholesterol + H+  (endoplasmic reticulum)
   Genes: LIPA

29. Acyl Coenzyme A:Cholesterol O-Acyltransferase (HMR_3630), EC 2.3.1.26
   5-tetradecenoyl-CoA + cholesterol => cholesterol-ester-5-tetra + CoA  (endoplasmic reticulum)
   Genes: SOAT1

30. Steryl-Ester Acylhydrolase (HMR_3689), EC 3.1.1.13
   cholesterol-ester-5-tetra + H2O => cholesterol + H+ + physeteric acid  (endoplasmic reticulum)
   Genes: LIPA

31. Acyl Coenzyme A:Cholesterol O-Acyltransferase (HMR_3631), EC 2.3.1.26
   cholesterol + pentadecanoyl-CoA => cholesterol-ester-penta + CoA  (endoplasmic reticulum)
   Genes: SOAT1

32. Steryl-Ester Acylhydrolase (HMR_3690), EC 3.1.1.13
   cholesterol-ester-penta + H2O => cholesterol + H+ + pentadecylic acid  (endoplasmic reticulum)
   Genes: LIPA

33. HMR_3632, EC 2.3.1.26
   cholesterol + palmitoyl-CoA => cholesterol-ester-palm + CoA  (endoplasmic reticulum)
   Genes: SOAT1
   Evidence: PMID 2760547, 7822296, 9242919

34. HMR_3691, EC 3.1.1.13
   cholesterol-ester-palm + H2O => cholesterol + H+ + palmitate  (endoplasmic reticulum)
   Genes: LIPA
   Evidence: PMID 11230747, 8112342

35. Acyl Coenzyme A:Cholesterol O-Acyltransferase (HMR_3633), EC 2.3.1.26
   7-hexadecenoyl-CoA + cholesterol => cholesterol-ester-7-hexa + CoA  (endoplasmic reticulum)
   Genes: SOAT1

36. Steryl-Ester Acylhydrolase (HMR_3692), EC 3.1.1.13
   cholesterol-ester-7-hexa + H2O => 7-palmitoleic acid + cholesterol + H+  (endoplasmic reticulum)
   Genes: LIPA

37. HMR_3634, EC 2.3.1.26
   cholesterol + palmitoleoyl-CoA => cholesterol-ester-palmn + CoA  (endoplasmic reticulum)
   Genes: SOAT1
   Evidence: PMID 2760547, 7822296, 9242919

38. HMR_3693, EC 3.1.1.13
   cholesterol-ester-palmn + H2O => cholesterol + H+ + palmitolate  (endoplasmic reticulum)
   Genes: LIPA
   Evidence: PMID 11230747, 8112342

39. Acyl Coenzyme A:Cholesterol O-Acyltransferase (HMR_3635), EC 2.3.1.26
   cholesterol + heptadecanoyl-CoA => cholesterol-ester-hepta + CoA  (endoplasmic reticulum)
   Genes: SOAT1

40. Steryl-Ester Acylhydrolase (HMR_3694), EC 3.1.1.13
   cholesterol-ester-hepta + H2O => cholesterol + H+ + margaric acid  (endoplasmic reticulum)
   Genes: LIPA

41. Acyl Coenzyme A:Cholesterol O-Acyltransferase (HMR_3636), EC 2.3.1.26
   (10Z)-heptadecenoyl-CoA + cholesterol => cholesterol-ester-10-hepta + CoA  (endoplasmic reticulum)
   Genes: SOAT1

42. Steryl-Ester Acylhydrolase (HMR_3695), EC 3.1.1.13
   cholesterol-ester-10-hepta + H2O => (10Z)-heptadecenoic acid + cholesterol + H+  (endoplasmic reticulum)
   Genes: LIPA

43. Acyl Coenzyme A:Cholesterol O-Acyltransferase (HMR_3637), EC 2.3.1.26
   9-heptadecenoyl-CoA + cholesterol => cholesterol-ester-9-heptade + CoA  (endoplasmic reticulum)
   Genes: SOAT1

44. Steryl-Ester Acylhydrolase (HMR_3696), EC 3.1.1.13
   cholesterol-ester-9-heptade + H2O => 9-heptadecylenic acid + cholesterol + H+  (endoplasmic reticulum)
   Genes: LIPA

45. HMR_3638, EC 2.3.1.26
   cholesterol + stearoyl-CoA => cholesterol-ester-stea + CoA  (endoplasmic reticulum)
   Genes: SOAT1
   Evidence: PMID 2760547, 7822296, 9242919

46. HMR_3697, EC 3.1.1.13
   cholesterol-ester-stea + H2O => cholesterol + H+ + stearate  (endoplasmic reticulum)
   Genes: LIPA
   Evidence: PMID 11230747, 8112342

47. Acyl Coenzyme A:Cholesterol O-Acyltransferase (HMR_3639), EC 2.3.1.26
   (13Z)-octadecenoyl-CoA + cholesterol => cholesterol-ester-13-octade + CoA  (endoplasmic reticulum)
   Genes: SOAT1

48. Steryl-Ester Acylhydrolase (HMR_3698), EC 3.1.1.13
   cholesterol-ester-13-octade + H2O => (13Z)-octadecenoic acid + cholesterol + H+  (endoplasmic reticulum)
   Genes: LIPA

49. Acyl Coenzyme A:Cholesterol O-Acyltransferase (HMR_3640), EC 2.3.1.26
   cholesterol + cis-vaccenoyl-CoA => cholesterol-ester-cis-vac + CoA  (endoplasmic reticulum)
   Genes: SOAT1

50. Steryl-Ester Acylhydrolase (HMR_3699), EC 3.1.1.13
   cholesterol-ester-cis-vac + H2O => cholesterol + cis-vaccenic acid + H+  (endoplasmic reticulum)
   Genes: LIPA

51. HMR_3641, EC 2.3.1.26
   cholesterol + oleoyl-CoA => cholesterol-ester-ol + CoA  (endoplasmic reticulum)
   Genes: SOAT1
   Evidence: PMID 2760547, 7822296, 9242919

52. HMR_3700, EC 3.1.1.13
   cholesterol-ester-ol + H2O => cholesterol + H+ + oleate  (endoplasmic reticulum)
   Genes: LIPA
   Evidence: PMID 11230747, 8112342

53. Acyl Coenzyme A:Cholesterol O-Acyltransferase (HMR_3642), EC 2.3.1.26
   (9E)-octadecenoyl-CoA + cholesterol => cholesterol-ester-9-octa + CoA  (endoplasmic reticulum)
   Genes: SOAT1

54. Steryl-Ester Acylhydrolase (HMR_3701), EC 3.1.1.13
   cholesterol-ester-9-octa + H2O => cholesterol + elaidate + H+  (endoplasmic reticulum)
   Genes: LIPA

55. HMR_3643, EC 2.3.1.26
   (7Z)-octadecenoyl-CoA + cholesterol => cholesterol-ester-7-octade + CoA  (endoplasmic reticulum)
   Genes: SOAT1

56. Acyl Coenzyme A:Cholesterol O-Acyltransferase (HMR_3644), EC 2.3.1.26
   (6Z,9Z)-octadecadienoyl-CoA + cholesterol => cholesterol-ester-6,9-octa + CoA  (endoplasmic reticulum)
   Genes: SOAT1

57. Steryl-Ester Acylhydrolase (HMR_3703), EC 3.1.1.13
   cholesterol-ester-6,9-octa + H2O => (6Z,9Z)-octadecadienoic acid + cholesterol + H+  (endoplasmic reticulum)
   Genes: LIPA

58. Acyl Coenzyme A:Cholesterol O-Acyltransferase (HMR_3645), EC 2.3.1.26
   cholesterol + nonadecanoyl-CoA => cholesterol-ester-nanode + CoA  (endoplasmic reticulum)
   Genes: SOAT1

59. Steryl-Ester Acylhydrolase (HMR_3704), EC 3.1.1.13
   cholesterol-ester-nanode + H2O => cholesterol + H+ + nonadecylic acid  (endoplasmic reticulum)
   Genes: LIPA

60. Acyl Coenzyme A:Cholesterol O-Acyltransferase (HMR_3646), EC 2.3.1.26
   cholesterol + eicosanoyl-CoA => cholesterol-ester-eico + CoA  (endoplasmic reticulum)
   Genes: SOAT1

61. Steryl-Ester Acylhydrolase (HMR_3705), EC 3.1.1.13
   cholesterol-ester-eico + H2O => cholesterol + eicosanoate + H+  (endoplasmic reticulum)
   Genes: LIPA

62. Acyl Coenzyme A:Cholesterol O-Acyltransferase (HMR_3647), EC 2.3.1.26
   (13Z)-eicosenoyl-CoA + cholesterol => cholesterol-ester-13-eicose + CoA  (endoplasmic reticulum)
   Genes: SOAT1

63. Steryl-Ester Acylhydrolase (HMR_3706), EC 3.1.1.13
   cholesterol-ester-13-eicose + H2O => (13Z)-eicosenoic acid + cholesterol + H+  (endoplasmic reticulum)
   Genes: LIPA

64. Acyl Coenzyme A:Cholesterol O-Acyltransferase (HMR_3648), EC 2.3.1.26
   (11Z)-eicosenoyl-CoA + cholesterol => cholesterol-ester-11-eico + CoA  (endoplasmic reticulum)
   Genes: SOAT1

65. Steryl-Ester Acylhydrolase (HMR_3707), EC 3.1.1.13
   cholesterol-ester-11-eico + H2O => cholesterol + cis-gondoic acid + H+  (endoplasmic reticulum)
   Genes: LIPA

66. Acyl Coenzyme A:Cholesterol O-Acyltransferase (HMR_3649), EC 2.3.1.26
   9-eicosenoyl-CoA + cholesterol => cholesterol-ester-9-eicose + CoA  (endoplasmic reticulum)
   Genes: SOAT1

67. Steryl-Ester Acylhydrolase (HMR_3708), EC 3.1.1.13
   cholesterol-ester-9-eicose + H2O => 9-eicosenoic acid + cholesterol + H+  (endoplasmic reticulum)
   Genes: LIPA

68. Acyl Coenzyme A:Cholesterol O-Acyltransferase (HMR_3650), EC 2.3.1.26
   (8Z,11Z)-eicosadienoyl-CoA + cholesterol => cholesterol-ester-8,11-eico + CoA  (endoplasmic reticulum)
   Genes: SOAT1

69. Steryl-Ester Acylhydrolase (HMR_3709), EC 3.1.1.13
   cholesterol-ester-8,11-eico + H2O => 8,11-eicosadienoic acid + cholesterol + H+  (endoplasmic reticulum)
   Genes: LIPA

70. Acyl Coenzyme A:Cholesterol O-Acyltransferase (HMR_3651), EC 2.3.1.26
   (5Z,8Z,11Z)-eicosatrienoyl-CoA + cholesterol => cholesterol-ester-5,8,11-eico + CoA  (endoplasmic reticulum)
   Genes: SOAT1

71. Steryl-Ester Acylhydrolase (HMR_3710), EC 3.1.1.13
   cholesterol-ester-5,8,11-eico + H2O => cholesterol + H+ + mead acid  (endoplasmic reticulum)
   Genes: LIPA

72. Acyl Coenzyme A:Cholesterol O-Acyltransferase (HMR_3652), EC 2.3.1.26
   cholesterol + heneicosanoyl-CoA => cholesterol-ester-heneico + CoA  (endoplasmic reticulum)
   Genes: SOAT1

73. Steryl-Ester Acylhydrolase (HMR_3711), EC 3.1.1.13
   cholesterol-ester-heneico + H2O => cholesterol + H+ + henicosanoic acid  (endoplasmic reticulum)
   Genes: LIPA

74. Acyl Coenzyme A:Cholesterol O-Acyltransferase (HMR_3653), EC 2.3.1.26
   cholesterol + docosanoyl-CoA => cholesterol-ester-docosa + CoA  (endoplasmic reticulum)
   Genes: SOAT1

75. Steryl-Ester Acylhydrolase (HMR_3712), EC 3.1.1.13
   cholesterol-ester-docosa + H2O => behenic acid + cholesterol + H+  (endoplasmic reticulum)
   Genes: LIPA

76. Acyl Coenzyme A:Cholesterol O-Acyltransferase (HMR_3654), EC 2.3.1.26
   (13Z)-docosenoyl-CoA + cholesterol => cholesterol-ester-13-docose + CoA  (endoplasmic reticulum)
   Genes: SOAT1

77. Steryl-Ester Acylhydrolase (HMR_3713), EC 3.1.1.13
   cholesterol-ester-13-docose + H2O => cholesterol + cis-erucic acid + H+  (endoplasmic reticulum)
   Genes: LIPA

78. Acyl Coenzyme A:Cholesterol O-Acyltransferase (HMR_3655), EC 2.3.1.26
   (11Z)-docosenoyl-CoA + cholesterol => cholesterol-ester-11-docose + CoA  (endoplasmic reticulum)
   Genes: SOAT1

79. Steryl-Ester Acylhydrolase (HMR_3714), EC 3.1.1.13
   cholesterol-ester-11-docose + H2O => cholesterol + cis-cetoleic acid + H+  (endoplasmic reticulum)
   Genes: LIPA

80. Acyl Coenzyme A:Cholesterol O-Acyltransferase (HMR_3656), EC 2.3.1.26
   cholesterol + tricosanoyl-CoA => cholesterol-ester-trico + CoA  (endoplasmic reticulum)
   Genes: SOAT1

81. Steryl-Ester Acylhydrolase (HMR_3715), EC 3.1.1.13
   cholesterol-ester-trico + H2O => cholesterol + H+ + tricosanoic acid  (endoplasmic reticulum)
   Genes: LIPA

82. Acyl Coenzyme A:Cholesterol O-Acyltransferase (HMR_3657), EC 2.3.1.26
   cholesterol + tetracosanoyl-CoA => cholesterol-ester-tetraco + CoA  (endoplasmic reticulum)
   Genes: SOAT1

83. Steryl-Ester Acylhydrolase (HMR_3716), EC 3.1.1.13
   cholesterol-ester-tetraco + H2O => cholesterol + H+ + lignocerate  (endoplasmic reticulum)
   Genes: LIPA

84. Acyl Coenzyme A:Cholesterol O-Acyltransferase (HMR_3658), EC 2.3.1.26
   (15Z)-tetracosenoyl-CoA + cholesterol => cholesterol-ester-15-tetra + CoA  (endoplasmic reticulum)
   Genes: SOAT1

85. Steryl-Ester Acylhydrolase (HMR_3717), EC 3.1.1.13
   cholesterol-ester-15-tetra + H2O => cholesterol + H+ + nervonic acid  (endoplasmic reticulum)
   Genes: LIPA

86. Acyl Coenzyme A:Cholesterol O-Acyltransferase (HMR_3659), EC 2.3.1.26
   cholesterol + hexacosanoyl-CoA => cholesterol-ester-hexacosa + CoA  (endoplasmic reticulum)
   Genes: SOAT1

87. Steryl-Ester Acylhydrolase (HMR_3718), EC 3.1.1.13
   cholesterol-ester-hexacosa + H2O => cerotic acid + cholesterol + H+  (endoplasmic reticulum)
   Genes: LIPA

88. Acyl Coenzyme A:Cholesterol O-Acyltransferase (HMR_3660), EC 2.3.1.26
   cholesterol + hexacosenoyl-CoA => cholesterol-ester-hexecose + CoA  (endoplasmic reticulum)
   Genes: SOAT1

89. Steryl-Ester Acylhydrolase (HMR_3719), EC 3.1.1.13
   cholesterol-ester-hexecose + H2O => cholesterol + H+ + ximenic acid  (endoplasmic reticulum)
   Genes: LIPA

90. HMR_3661, EC 2.3.1.26
   cholesterol + linolenoyl-CoA => cholesterol-ester-linolen + CoA  (endoplasmic reticulum)
   Genes: SOAT1
   Evidence: PMID 2760547, 7822296, 9242919

91. HMR_3720, EC 3.1.1.13
   cholesterol-ester-linolen + H2O => cholesterol + H+ + linolenate  (endoplasmic reticulum)
   Genes: LIPA
   Evidence: PMID 11230747, 8112342

92. Acyl Coenzyme A:Cholesterol O-Acyltransferase (HMR_3662), EC 2.3.1.26
   (6Z,9Z,12Z,15Z)-octadecatetraenoyl-CoA + cholesterol => cholesterol-ester-6,9,12,15-octa + CoA  (endoplasmic reticulum)
   Genes: SOAT1

93. Steryl-Ester Acylhydrolase (HMR_3721), EC 3.1.1.13
   cholesterol-ester-6,9,12,15-octa + H2O => cholesterol + H+ + stearidonic acid  (endoplasmic reticulum)
   Genes: LIPA

94. Acyl Coenzyme A:Cholesterol O-Acyltransferase (HMR_3663), EC 2.3.1.26
   (8Z,11Z,14Z,17Z)-eicosatetraenoyl-CoA + cholesterol => cholesterol-ester-8,11,14,17-eico + CoA  (endoplasmic reticulum)
   Genes: SOAT1

95. Steryl-Ester Acylhydrolase (HMR_3722), EC 3.1.1.13
   cholesterol-ester-8,11,14,17-eico + H2O => cholesterol + H+ + omega-3-arachidonic acid  (endoplasmic reticulum)
   Genes: LIPA

96. Acyl Coenzyme A:Cholesterol O-Acyltransferase (HMR_3664), EC 2.3.1.26
   (5Z,8Z,11Z,14Z,17Z)-eicosapentaenoyl-CoA + cholesterol => cholesterol-ester-5,8,11,14,17-eico + CoA  (endoplasmic reticulum)
   Genes: SOAT1

97. Steryl-Ester Acylhydrolase (HMR_3723), EC 3.1.1.13
   cholesterol-ester-5,8,11,14,17-eico + H2O => cholesterol + EPA + H+  (endoplasmic reticulum)
   Genes: LIPA

98. Acyl Coenzyme A:Cholesterol O-Acyltransferase (HMR_3665), EC 2.3.1.26
   (7Z,10Z,13Z,16Z,19Z)-docosapentaenoyl-CoA + cholesterol => cholesterol-ester-7,10,13,16,19-docosa + CoA  (endoplasmic reticulum)
   Genes: SOAT1

99. Steryl-Ester Acylhydrolase (HMR_3724), EC 3.1.1.13
   cholesterol-ester-7,10,13,16,19-docosa + H2O => cholesterol + DPA + H+  (endoplasmic reticulum)
   Genes: LIPA

100. Acyl Coenzyme A:Cholesterol O-Acyltransferase (HMR_3666), EC 2.3.1.26
   (9Z,12Z,15Z,18Z,21Z)-tetracosapentaenoyl-CoA + cholesterol => cholesterol-ester-9,12,15,18,21-tetra + CoA  (endoplasmic reticulum)
   Genes: SOAT1

101. Steryl-Ester Acylhydrolase (HMR_3725), EC 3.1.1.13
   cholesterol-ester-9,12,15,18,21-tetra + H2O => (9Z,12Z,15Z,18Z,21Z)-TPA + cholesterol + H+  (endoplasmic reticulum)
   Genes: LIPA

102. Acyl Coenzyme A:Cholesterol O-Acyltransferase (HMR_3667), EC 2.3.1.26
   (6Z,9Z,12Z,15Z,18Z,21Z)-tetracosahexaenoyl-CoA + cholesterol => cholesterol-ester-6,9,12,15,18,21-tetra + CoA  (endoplasmic reticulum)
   Genes: SOAT1

103. Steryl-Ester Acylhydrolase (HMR_3726), EC 3.1.1.13
   cholesterol-ester-6,9,12,15,18,21-tetra + H2O => (6Z,9Z,12Z,15Z,18Z,21Z)-THA + cholesterol + H+  (endoplasmic reticulum)
   Genes: LIPA

104. Acyl Coenzyme A:Cholesterol O-Acyltransferase (HMR_3668), EC 2.3.1.26
   (4Z,7Z,10Z,13Z,16Z,19Z)-docosahexaenoyl-CoA + cholesterol => cholesterol-ester-4,7,10,13,16,19-doco + CoA  (endoplasmic reticulum)
   Genes: SOAT1

105. Steryl-Ester Acylhydrolase (HMR_3727), EC 3.1.1.13
   cholesterol-ester-4,7,10,13,16,19-doco + H2O => cholesterol + DHA + H+  (endoplasmic reticulum)
   Genes: LIPA

106. Acyl Coenzyme A:Cholesterol O-Acyltransferase (HMR_3669), EC 2.3.1.26
   (11Z,14Z,17Z)-eicosatrienoyl-CoA + cholesterol => cholesterol-ester-11,14,17-eico + CoA  (endoplasmic reticulum)
   Genes: SOAT1

107. Steryl-Ester Acylhydrolase (HMR_3728), EC 3.1.1.13
   cholesterol-ester-11,14,17-eico + H2O => (11Z,14Z,17Z)-eicosatrienoic acid + cholesterol + H+  (endoplasmic reticulum)
   Genes: LIPA

108. Acyl Coenzyme A:Cholesterol O-Acyltransferase (HMR_3670), EC 2.3.1.26
   13,16,19-docosatrienoyl-CoA + cholesterol => cholesterol-ester-13,16,19-doco + CoA  (endoplasmic reticulum)
   Genes: SOAT1

109. Steryl-Ester Acylhydrolase (HMR_3729), EC 3.1.1.13
   cholesterol-ester-13,16,19-doco + H2O => 13,16,19-docosatrienoic acid + cholesterol + H+  (endoplasmic reticulum)
   Genes: LIPA

110. HMR_3671, EC 2.3.1.26
   10,13,16,19-docosatetraenoyl-CoA + cholesterol => cholesterol-ester-10,13,16,19-docosa + CoA  (endoplasmic reticulum)
   Genes: SOAT1

111. HMR_3672, EC 2.3.1.26
   12,15,18,21-tetracosatetraenoyl-CoA + cholesterol => cholesterol-ester-12,15,18,21-tetracosa + CoA  (endoplasmic reticulum)
   Genes: SOAT1

112. HMR_3673, EC 2.3.1.26
   cholesterol + linoleoyl-CoA => cholesterol-ester-lin + CoA  (endoplasmic reticulum)
   Genes: SOAT1
   Evidence: PMID 2760547, 7822296, 9242919

113. HMR_3732, EC 3.1.1.13
   cholesterol-ester-lin + H2O => cholesterol + H+ + linoleate  (endoplasmic reticulum)
   Genes: LIPA
   Evidence: PMID 11230747, 8112342

114. HMR_3674, EC 2.3.1.26
   cholesterol + gamma-linolenoyl-CoA => cholesterol-ester-gamma-lin + CoA  (endoplasmic reticulum)
   Genes: SOAT1
   Evidence: PMID 2760547, 7822296, 9242919

115. HMR_3733, EC 3.1.1.13
   cholesterol-ester-gamma-lin + H2O => cholesterol + gamma-linolenate + H+  (endoplasmic reticulum)
   Genes: LIPA
   Evidence: PMID 11230747, 8112342

116. Acyl Coenzyme A:Cholesterol O-Acyltransferase (HMR_3675), EC 2.3.1.26
   cholesterol + dihomo-gamma-linolenoyl-CoA => cholesterol-ester-dihomo-gamma + CoA  (endoplasmic reticulum)
   Genes: SOAT1

117. Steryl-Ester Acylhydrolase (HMR_3734), EC 3.1.1.13
   cholesterol-ester-dihomo-gamma + H2O => cholesterol + dihomo-gamma-linolenate + H+  (endoplasmic reticulum)
   Genes: LIPA

118. HMR_3676, EC 2.3.1.26
   arachidonyl-CoA + cholesterol => cholesterol-ester-arach + CoA  (endoplasmic reticulum)
   Genes: SOAT1
   Evidence: PMID 2760547, 7822296, 9242919

119. HMR_3735, EC 3.1.1.13
   cholesterol-ester-arach + H2O => arachidonate + cholesterol + H+  (endoplasmic reticulum)
   Genes: LIPA
   Evidence: PMID 11230747, 8112342

120. Acyl Coenzyme A:Cholesterol O-Acyltransferase (HMR_3677), EC 2.3.1.26
   (7Z,10Z,13Z,16Z)-docosatetraenoyl-CoA + cholesterol => cholesterol-ester-7,10,13,16-docosa + CoA  (endoplasmic reticulum)
   Genes: SOAT1

121. Steryl-Ester Acylhydrolase (HMR_3736), EC 3.1.1.13
   cholesterol-ester-7,10,13,16-docosa + H2O => adrenic acid + cholesterol + H+  (endoplasmic reticulum)
   Genes: LIPA

122. Acyl Coenzyme A:Cholesterol O-Acyltransferase (HMR_3678), EC 2.3.1.26
   (9Z,12Z,15Z,18Z)-tetracosatetraenoyl-CoA + cholesterol => cholesterol-ester-9,12,15,18-tetraco + CoA  (endoplasmic reticulum)
   Genes: SOAT1

123. Steryl-Ester Acylhydrolase (HMR_3737), EC 3.1.1.13
   cholesterol-ester-9,12,15,18-tetraco + H2O => (9Z,12Z,15Z,18Z)-TTA + cholesterol + H+  (endoplasmic reticulum)
   Genes: LIPA

124. Acyl Coenzyme A:Cholesterol O-Acyltransferase (HMR_3679), EC 2.3.1.26
   (6Z,9Z,12Z,15Z,18Z)-tetracosapentaenoyl-CoA + cholesterol => cholesterol-ester-6,9,12,15,18-tetraco + CoA  (endoplasmic reticulum)
   Genes: SOAT1

125. Steryl-Ester Acylhydrolase (HMR_3738), EC 3.1.1.13
   cholesterol-ester-6,9,12,15,18-tetraco + H2O => (6Z,9Z,12Z,15Z,18Z)-TPA + cholesterol + H+  (endoplasmic reticulum)
   Genes: LIPA

126. Acyl Coenzyme A:Cholesterol O-Acyltransferase (HMR_3680), EC 2.3.1.26
   (4Z,7Z,10Z,13Z,16Z)-docosapentaenoyl-CoA + cholesterol => cholesterol-ester-4,7,10,13,16-docosa + CoA  (endoplasmic reticulum)
   Genes: SOAT1

127. Steryl-Ester Acylhydrolase (HMR_3739), EC 3.1.1.13
   cholesterol-ester-4,7,10,13,16-docosa + H2O => (4Z,7Z,10Z,13Z,16Z)-DPA + cholesterol + H+  (endoplasmic reticulum)
   Genes: LIPA

128. Acyl Coenzyme A:Cholesterol O-Acyltransferase (HMR_3681), EC 2.3.1.26
   (11Z,14Z)-eicosadienoyl-CoA + cholesterol => cholesterol-ester-11,14-eicosa + CoA  (endoplasmic reticulum)
   Genes: SOAT1

129. Steryl-Ester Acylhydrolase (HMR_3740), EC 3.1.1.13
   cholesterol-ester-11,14-eicosa + H2O => (11Z,14Z)-eicosadienoic acid + cholesterol + H+  (endoplasmic reticulum)
   Genes: LIPA

130. Acyl Coenzyme A:Cholesterol O-Acyltransferase (HMR_3682), EC 2.3.1.26
   (13Z,16Z)-docosadienoyl-CoA + cholesterol => cholesterol-ester-13,16-docosa + CoA  (endoplasmic reticulum)
   Genes: SOAT1

131. Steryl-Ester Acylhydrolase (HMR_3741), EC 3.1.1.13
   cholesterol-ester-13,16-docosa + H2O => (13Z,16Z)-docosadienoic acid + cholesterol + H+  (endoplasmic reticulum)
   Genes: LIPA

132. HMR_3683, EC 2.3.1.26
   10,13,16-docosatrienoyl-CoA + cholesterol => cholesterol-ester-10,13,16-docosa + CoA  (endoplasmic reticulum)
   Genes: SOAT1